Cardiolipin Biosynthesis CL(a-13:0/i-17:0/a-21:0/a-15:0)[rac] (SMP0452470)

Organism: Homo sapiens
Category: Metabolite Pathway / Metabolic

Description
Cardiolipin (CL) is an important component of the inner mitochondrial membrane where it constitutes about 20% of the total lipid composition. It is essential for the optimal function of numerous enzymes that are involved in mitochondrial energy metabolism (Wikipedia). Cardiolipin biosynthesis occurs mainly in the mitochondria, but there also exists an alternative synthesis route for CDP-diacylglycerol that takes place in the endoplasmic reticulum. This second route may supplement this pathway. All membrane-localized enzymes are coloured dark green in the image. First, dihydroxyacetone phosphate (or glycerone phosphate) from glycolysis is used by the cytosolic enzyme glycerol-3-phosphate dehydrogenase [NAD(+)] to synthesize sn-glycerol 3-phosphate. Second, the mitochondrial outer membrane enzyme glycerol-3-phosphate acyltransferase esterifies an acyl-group to the sn-1 position of sn-glycerol 3-phosphate to form 1-acyl-sn-glycerol 3-phosphate (lysophosphatidic acid or LPA). Third, the enzyme 1-acyl-sn-glycerol-3-phosphate acyltransferase converts LPA into phosphatidic acid (PA or 1,2-diacyl-sn-glycerol 3-phosphate) by esterifying an acyl-group to the sn-2 position of the glycerol backbone. PA is then transferred to the inner mitochondrial membrane to continue cardiolipin synthesis. Fourth, magnesium-dependent phosphatidate cytidylyltransferase catalyzes the conversion of PA into CDP-diacylglycerol. Fifth, CDP-diacylglycerol--glycerol-3-phosphate 3-phosphatidyltransferase synthesizes phosphatidylglycerophosphate (PGP). Sixth, phosphatidylglycerophosphatase and protein-tyrosine phosphatase dephosphorylates PGP to form phosphatidylglycerol (PG). Last, cardiolipin synthase catalyzes the synthesis of cardiolipin by transferring a phosphatidyl group from a second CDP-diacylglycerol to PG. It requires a divalent metal cation cofactor.

Reactions among these elements
1. Dihydroxyacetone phosphate + NADH => Glycerol 3-phosphate + NAD; enzyme: Glycerol-3-phosphate dehydrogenase [NAD(+)], cytoplasmic (GPD1)
2. Anteisotridecanoyl-CoA + Glycerol 3-phosphate => Coenzyme A + LysoPA(a-13:0/0:0); enzyme: Glycerol-3-phosphate acyltransferase (GPAM)
3. LysoPA(a-13:0/0:0) + Isoheptadecanoyl-CoA => PA(a-13:0/i-17:0) + Coenzyme A; enzyme: 1-Acyl-sn-glycerol-3-phosphate acyltransferase epsilon (AGPAT5)
4. Cytidine triphosphate + PA(a-13:0/i-17:0) => Pyrophosphate + CDP-DG(a-13:0/i-17:0); enzyme: Phosphatidate cytidylyltransferase 2 (CDS2)
5. CDP-DG(a-13:0/i-17:0) + Glycerol 3-phosphate => PGP(a-13:0/i-17:0) + Cytidine monophosphate; enzyme: CDP-diacylglycerol--glycerol-3-phosphate 3-phosphatidyltransferase, mitochondrial (PGS1)

Proteins
Glycerol-3-phosphate dehydrogenase [NAD(+)], cytoplasmic (GPD1, P21695); 1-Acyl-sn-glycerol-3-phosphate acyltransferase epsilon (AGPAT5, Q9NUQ2); Phosphatidate cytidylyltransferase 2 (CDS2, O95674); CDP-diacylglycerol--glycerol-3-phosphate 3-phosphatidyltransferase, mitochondrial (PGS1, Q32NB8); Phosphatidylglycerophosphatase and protein-tyrosine phosphatase 1 (PTPMT1, Q8WUK0); Cardiolipin synthase (CRLS1, Q9UJA2); Glycerol-3-phosphate acyltransferase

Genes in the diagram
GPAM

Metabolites
Anteisotridecanoyl-CoA; CDP-DG(a-13:0/i-17:0); CDP-DG(a-21:0/a-15:0); Coenzyme A; Cytidine monophosphate; Cytidine triphosphate; Dihydroxyacetone phosphate; Glycerol 3-phosphate; Hydrogen Ion; Isoheptadecanoyl-CoA; LysoPA(a-13:0/0:0); NAD; NADH; PA(a-13:0/i-17:0); PG(16:0/16:0); PGP(a-13:0/i-17:0); Phosphate; Pyrophosphate; Water

References
PMID 16678169, PMID 21173190, PMID 22409430, PMID 18238778, PMID 16460752, PMID 24549054, PMID 7772607, PMID 14702039, PMID 17974005